Pentose phosphate pathway in Lactobacillus animalis KCTC 3501
Subsystem of AGORA 1.03 Lactobacillus animalis KCTC 3501, a genome-scale metabolic model of Lactobacillus animalis KCTC 3501. It holds 18 reactions and 20 genes.

- ATP + 2-deoxy-D-ribose => 2-deoxy-D-ribose 5-phosphate(2-) + ADP + H+ in the cytosol. Deoxyribokinase (EC 2.7.1.15), encoded by g.3735.peg.11 or g.3735.peg.87.
- 2-deoxy-D-ribose 5-phosphate(2-) <=> acetaldehyde + Glyceraldehyde 3-phosphate in the cytosol. 2-Deoxy-D-ribose-5-phosphate acetaldehyde-lyase, encoded by g.3735.peg.850.
- 2-Dehydro-3-deoxy-D-gluconate 6-phosphate <=> Glyceraldehyde 3-phosphate + pyruvate in the cytosol. 2-dehydro-3-deoxy-D-gluconate-6-phosphate, encoded by 930942.3.peg.332.
- Glyceraldehyde 3-phosphate + Sedoheptulose 7-phosphate <=> D-Erythrose 4-phosphate + D-Fructose 6-phosphate in the cytosol. Transaldolase (EC 2.2.1.2), encoded by g.3735.peg.325.
- Sedoheptulose 1,7-bisphosphate <=> Dihydroxyacetone phosphate + D-Erythrose 4-phosphate in the cytosol. Sedoheptulose 1,7-bisphosphate D-glyceraldehyde-3-phosphate-lyase (EC 4.1.2, 4.1.2.13), encoded by g.3735.peg.1410.
- 2-Deoxy-D-ribose 1-phosphate <=> 2-deoxy-D-ribose 5-phosphate(2-) in the cytosol. 2-Deoxy-D-Ribose 1-Phosphate 1, 5-Phosphomutase Ec:5.4.2.7, encoded by g.3735.peg.246.
- beta-D-glucose 6-phosphate + NADP+ <=> 6-phospho-D-glucono-1,5-lactone + H+ + NADPH in the cytosol. beta-D-Glucose-6-phosphateNADP+ 1-oxoreductase (EC 1.1.1.363, 1.1.1.49), encoded by 930942.3.peg.597.
- D-Glucose 6-phosphate + NADP+ <=> 6-phospho-D-glucono-1,5-lactone + H+ + NADPH in the cytosol. Glucose 6-Phosphate Dehydrogenase (EC 1.1.1.363, 1.1.1.49), encoded by 930942.3.peg.597.
- 6-phospho-D-glucono-1,5-lactone + H2O => 6-Phospho-D-gluconate + H+ in the cytosol. 6-Phosphogluconolactonase (EC 3.1.1.31), encoded by 930942.3.peg.1159.
- 6-Phospho-D-gluconate + NADP+ => CO2 + NADPH + D-ribulose 5-phosphate(2-) in the cytosol. Phosphogluconate Dehydrogenase (EC 1.1.1.351, 1.1.1.44), encoded by 930942.3.peg.743.
- D-ribulose 5-phosphate(2-) <=> D-xylulose 5-phosphate(2-) in the cytosol. Ribulose 5-Phosphate 3-Epimerase (EC 5.1.3.1), encoded by g.3735.peg.1740.
- phosphate + D-xylulose 5-phosphate(2-) => Acetyl phosphate + Glyceraldehyde 3-phosphate + H2O in the cytosol. D-Xylulose 5-phosphate D-glyceraldehyde-3-phosphate-lyase, encoded by g.3735.peg.1187.
- alpha-D-Ribose 5-phosphate <=> D-ribulose 5-phosphate(2-) in the cytosol. Ribose-5-Phosphate Isomerase (EC 5.3.1.6), encoded by 930942.3.peg.530.
- 6-Phospho-D-gluconate + NAD+ => CO2 + NADH + D-ribulose 5-phosphate(2-) in the cytosol. phosphogluconate dehydrogenase, NAD-dependent, encoded by g.3735.peg.1807.
- ATP + Sedoheptulose 7-phosphate => ADP + H+ + Sedoheptulose 1,7-bisphosphate in the cytosol. ATPSedoheptulose 7-phosphate 1-phosphotransferase (EC 2.7.1, 2.7.1.11), encoded by ((g.3735.peg.105)) or ((g.3735.peg.925 or g.3735.peg.665)).
- alpha-D-Ribose 1-phosphate <=> alpha-D-Ribose 5-phosphate in the cytosol. Phosphopentomutase (EC 5.4.2, 5.4.2.2, 5.4.2.7), encoded by ((g.3735.peg.246)) or ((g.3735.peg.585)).
- ATP + alpha-D-Ribose 5-phosphate <=> AMP + H+ + 5-Phospho-alpha-D-ribose 1-diphosphate in the cytosol. Phosphoribosylpyrophosphate Synthetase (EC 2.7.6.1), encoded by g.3735.peg.226 or g.3735.peg.1659.
- ATP + D-ribose => ADP + H+ + alpha-D-Ribose 5-phosphate in the cytosol. Ribokinase (EC 2.7.1.15), encoded by g.3735.peg.11 or g.3735.peg.87.